AGORA2 Escherichia coli MP021552 8: Nucleotide sugar metabolism
Organism: Escherichia coli MP021552 8
6 reactions and 22 genes.

1. GTP:alpha-D-glucose-1-phosphate guanylyltransferase
   D-Glucose 1-phosphate + GTP + proton → GDP-glucose + Diphosphate  (cytosol)
   Genes: WP_000011616.1 or ECMP0215528_RS05325

2. CDP-3,6-dideoxy-D-glucose 2-epimerase
   CDP-3,6-dideoxy-D-glucose ⇌ CDP-3,6-dideoxy-D-mannose  (cytosol)
   Genes: WP_001598534.1 or WP_000866670.1 or ECMP0215528_RS21315 or ECMP0215528_RS11765

3. ADP:glucose-1-phosphate adenylyltransferase
   ADP + D-Glucose 1-phosphate + proton ⇌ ADP alpha-D-glucoside(2-) + hydrogenphosphate  (cytosol)
   Genes: WP_001090386.1

4. Glucose-1-Phosphate Thymidylyltransferase, EC 2.7.7.24
   dTTP + D-Glucose 1-phosphate + proton → dTDP-glucose(2-) + Diphosphate  (cytosol)
   Genes: WP_001376204.1 or ECMP0215528_RS11735 or WP_001471777.1 or ECMP0215528_RS02045 or ECMP0215528_RS11785 or ECMP0215528_RS21330
   MetaNetX MNXR69063

5. DTDPglucose 4, 6-Dehydratase, EC 4.2.1.46
   dTDP-glucose(2-) → dTDP-4-dehydro-6-deoxy-alpha-D-glucose(2-) + Water  (cytosol)
   Genes: WP_001374049.1 or ECMP0215528_RS21325 or ECMP0215528_RS11795 or WP_001226604.1 or ECMP0215528_RS11685 or ECMP0215528_RS11745 or WP_001376207.1
   MetaNetX MNXR5009

6. ATP:D-ribose-5-phosphate 1-phosphotransferase
   ATP + alpha-D-Ribose 5-phosphate ⇌ ADP + proton + D-Ribose 1,5-bisphosphate  (cytosol)
   Genes: ECMP0215528_RS07145 or WP_000068067.1